Bacterial secretion system - Vibrio anguillarum 775
KEGG pathway van03070
Organism: Vibrio anguillarum 775 (Prokaryotes > Bacteria > other Gammaproteobacteria > Vibrio)
The steps and any description are KEGG's general ones. This genome's genes are matched to them by orthology.
Class: Environmental Information Processing > Membrane transport

Gram-negative bacteria secrete a wide range of proteins whose functions include biogenesis of organelles, such as pilli and flagella, nutrient acquisition, virulence, and efflux of drugs and other toxins. Six distinct secretion systems have been shown to mediate protein export through the inner and outer membranes of Gram-negative bacteria. These pathways are highly conserved throughout the Gram-negative bacterial species. In Gram-positive bacteria, secreted proteins are commonly translocated across the single membrane by the Sec pathway or the two-arginine (Tat) pathway.

Genes
VAA_03750: Type I secretion outer membrane [K12340]
VAA_00653: General secretion pathway protein D [K02453]
VAA_00654: General secretion pathway protein C [K02452]
VAA_00651: General secretion pathway protein F [K02455]
VAA_00650: General secretion pathway protein G [K02456]
VAA_00649: General secretion pathway protein H [K02457]
VAA_00648: General secretion pathway protein I [K02458]
VAA_00647: General secretion pathway protein J [K02459]
VAA_00646: General secretion pathway protein K [K02460]
VAA_00645: General secretion pathway protein L [K02461]
VAA_00644: General secretion pathway protein M [K02462]
VAA_00652: General secretion pathway protein E [K02454; EC 7.4.2.8]
VAA_00524: SecD [K03072]
VAA_01049: SecD [K03072]
VAA_01050: SecF [K03074]
VAA_00523: SecF [K03074]
VAA_00357: SecE [K03073]
VAA_00801: SecG [K03075]
VAA_02690: SecY [K03076]
VAA_00525: YajC [K03210]
VAA_00839: 60 kDa inner membrane protein [K03217]
VAA_03708: SecA [K03070; EC 7.4.2.8]
VAA_00448: FtsY [K03110]
VAA_02612: SecB [K03071]
VAA_00720: Signal recognition particle, subunit FFH/SRP54 [K03106; EC 3.6.5.4]
VAA_00573: TatA [K03116]
VAA_00574: TatB [K03117]
VAA_00575: TatC [K03118]
VAA_00297: VgrG protein [K11904]
VAA_01944: VgrG protein [K11904]
VAA_02849: VgrG protein [K11904]
VAA_03042: VgrG [K11904]
VAA_00296: Hemolysin co-regulated protein [K11903]
VAA_03039: hypothetical protein [K11903]
VAA_01943: Hemolysin co-regulated protein [K11903]
VAA_02840: Hypothetical protein [K11906]
VAA_03025: Hypothetical protein [K11906]
VAA_02847: IcmF-related protein [K11891]
VAA_03022: hypothetical protein [K11891]
VAA_02842: DotU [K11892]
VAA_03023: Hypothetical membrane associated protein [K11892]
VAA_02843: ClpV protein [K11907]
VAA_03031: ClpV protein [K11907]
